gluconeogenesis I in an organism or community that the file does not name
Subsystem of ectocyc (bioasp/meneco), a genome-scale metabolic model of an organism or community that the file does not name. It holds 3 reactions.
The model file names no subsystems; reactions are grouped by the subsystem or pathway that their identifiers have in BiGG, VMH, KEGG or MetaCyc, so a group may be only a fragment of its pathway.

1. (S)-Malate:NADP+ oxidoreductase(oxaloacetate-decarboxylating)
   (S)-malate: C4H4O5 + NADP+: C21H25N7O17P3 → NADPH: C21H26N7O17P3 + CO2: CO2 + pyruvate: C3H3O3  (CCO-CYTOSOL)

2. ATP:pyruvate,water phosphotransferase
   H2O: H2O + pyruvate: C3H3O3 + ATP: C10H12N5O13P3 → 2 H+: H + phosphate: HO4P + phosphoenolpyruvate: C3H2O6P + AMP: C10H12N5O7P  (CCO-CYTOSOL)

3. ATP:oxaloacetate carboxy-lyase (transphosphorylating)
   oxaloacetate: C4H2O5 + ATP: C10H12N5O13P3 → CO2: CO2 + phosphoenolpyruvate: C3H2O6P + ADP: C10H12N5O10P2  (CCO-CYTOSOL)